One subsystem of EMBL GEMs Pseudoxanthomonas suwonensis J47, a genome-scale metabolic model of Pseudoxanthomonas suwonensis J47: 9 reactions and 10 genes.
The model file names no subsystems; reactions are grouped by the subsystem or pathway that their identifiers have in BiGG, VMH, KEGG or MetaCyc, so a group may be only a fragment of its pathway.

1. D-serine dehydrogenase
   NADP+ + D-Serine <=> 2-Aminomalonate semialdehyde + H+ + NADPH  (cytosol)
   Genes: WP_028919558.1

2. L-serine dehydrogenase, EC 1.1.1.276
   NADP+ + L-Serine <=> 2-Aminomalonate semialdehyde + H+ + NADPH  (cytosol)
   Genes: WP_028919558.1 or WP_028920683.1

3. Phosphoglycerate dehydrogenase, EC 1.1.1.95
   3-Phospho-D-glycerate + NAD+ => 3-Phosphohydroxypyruvate + H+ + NADH  (cytosol)
   Genes: WP_028918918.1

4. Phosphoserine transaminase, EC 2.6.1.52
   3-Phosphohydroxypyruvate + L-Glutamate => 2-Oxoglutarate + O-Phospho-L-serine  (cytosol)
   Genes: WP_028918849.1

5. Phosphoserine phosphatase (L-serine), EC 3.1.3.3
   H2O + O-Phospho-L-serine => Phosphate + L-Serine  (cytosol)
   Genes: WP_028919593.1

6. Glycine hydroxymethyltransferase, reversible, EC 2.1.2.1
   L-Serine + 5,6,7,8-Tetrahydrofolate <=> Glycine + H2O + 5,10-Methylenetetrahydrofolate  (cytosol)
   Genes: WP_028919859.1

7. Glycine C-acetyltransferase, EC 2.3.1.37
   Acetyl-CoA + Glycine <=> L-2-Amino-3-oxobutanoate + CoA  (cytosol)
   Genes: WP_028920762.1

8. L-serine deaminase, EC 4.3.1.19
   L-Serine => Ammonium + Pyruvate  (cytosol)
   Genes: WP_028919100.1 or WP_028928318.1

9. L-threonine dehydrogenase, EC 1.1.1.103
   NAD+ + L-Threonine => L-2-Amino-3-oxobutanoate + H+ + NADH  (cytosol)
   Genes: WP_037060370.1

Subsystem: Glycine and Serine Metabolism